Pathway: beta-Alanine metabolism - Sphingobacterium sp. CZ-2
KEGG pathway sphz00410
Organism: Sphingobacterium sp. CZ-2 (Prokaryotes > Bacteria > Bacteroidota > Sphingobacterium)
Derived from the reference map by orthology, which does not show that the pathway is active here.
Class: Metabolism > Metabolism of other amino acids

## Reactions
  Propenoyl-CoA <=> 3-Hydroxypropionyl-CoA. 3-Hydroxypropionyl-CoA <=> Propenoyl-CoA + H2O (R03045, EC 4.2.1.17). Catalysed by 3-hydroxyacyl-CoA dehydrogenase / enoyl-CoA hydratase / 3-hydroxybutyryl-CoA epimerase: E3D81_13870.
  beta-Alanine => Pantothenate. ATP + (R)-Pantoate + beta-Alanine <=> AMP + Diphosphate + Pantothenate (R02473, EC 6.3.2.1). Catalysed by pantoate--beta-alanine ligase: E3D81_09435.
  L-Aspartate => beta-Alanine. L-Aspartate <=> beta-Alanine + CO2 (R00489, EC 4.1.1.11). Catalysed by aspartate 1-decarboxylase: E3D81_04285, E3D81_09430.
  3-Aminopropanal => beta-Alanine. 3-Aminopropanal + NAD+ + H2O <=> beta-Alanine + NADH + H+ (R00904, EC 1.2.1.3). Catalysed by aldehyde dehydrogenase (NAD+): E3D81_00835.
  4-Aminobutyraldehyde => 4-Aminobutanoate. 4-Aminobutyraldehyde + NAD+ + H2O <=> 4-Aminobutanoate + NADH + H+ (R02549, EC 1.2.1.3). Catalysed by aldehyde dehydrogenase (NAD+): E3D81_00835.
